Vitamin B12 metabolism in Phocaeicola vulgatus ATCC 8482
Subsystem of Bacteroides (TobyL98/RP2_gutFBA), a genome-scale metabolic model of Phocaeicola vulgatus ATCC 8482. It holds 32 reactions and 18 genes.

1. Cobinamide adenyltransferase (CBIAT), EC 2.5.1.17
   H+ + ATP + Cobinamide ⇌ Adenosyl cobinamide + triphosphate(5-)  (cytosol)
   Genes: 435590.12.peg.1577 or 435590.12.peg.3321

2. Adenosyl cobinamide kinase (ADOCBIK), EC 2.7.1.156
   ATP + Adenosyl cobinamide → H+ + Adenosyl cobinamide phosphate + ADP  (cytosol)
   Genes: 435590.12.peg.3359

3. Adenosyl cobinamide phosphate guanyltransferase (ACBIPGT), EC 2.7.7.62
   H+ + Adenosyl cobinamide phosphate + GTP → Diphosphate + Adenosine-GDP-cobinamide  (cytosol)
   Genes: 435590.12.peg.3359

4. Adenosylcobalamin 5-phosphate synthase (ADOCBLS), EC 2.7.8.26
   Adenosine-GDP-cobinamide + N1-(alpha-D-ribosyl)-5,6-dimethylbenzimidazole → H+ + Adenosylcobalamin + GMP  (cytosol)
   Genes: 435590.12.peg.3357

5. cob(I)alamin adenosyltransferase (CBLAT), EC 2.5.1.17
   H+ + ATP + Cob(I)alamin ⇌ triphosphate(5-) + Adenosylcobalamin  (cytosol)
   Genes: 435590.12.peg.1577 or 435590.12.peg.3321

6. Adenosyl cobinamide kinase (GTP) (ADOCBIK2)
   GTP + Adenosyl cobinamide → H+ + Adenosyl cobinamide phosphate + GDP  (cytosol)
   Genes: 435590.12.peg.3359

7. precorrin-3B C17-methyltransferase (PC17M), EC 2.1.1.131
   S-Adenosyl-L-methionine + Precorrin 3B → 3 H+ + S-Adenosyl-L-homocysteine + Precorrin 4  (cytosol)
   Genes: 435590.12.peg.3285

8. precorrin-4 C11-methyltransferase (PC11M), EC 2.1.1.133
   S-Adenosyl-L-methionine + Precorrin 4 → H+ + S-Adenosyl-L-homocysteine + Precorrin 5  (cytosol)
   Genes: 435590.12.peg.3283

9. precorrin-6A reductase (PC6AR), EC 1.3.1.54
   H+ + NADPH + Precorrin 6A → NADP+ + Precorrin 6B  (cytosol)
   Genes: 435590.12.peg.3282

10. precorrin-6Y C5,15-methyltransferase (decarboxylating) (PC6YM), EC 2.1.1.132
   2 S-Adenosyl-L-methionine + Precorrin 6B → 2 H+ + CO2 + 2 S-Adenosyl-L-homocysteine + Precorrin 8  (cytosol)
   Genes: 435590.12.peg.3284 or 435590.12.peg.3284

11. precorrin-8X methylmutase (PC8XM), EC 5.4.99.61
   H+ + Precorrin 8 → Hydrogenobyrinate  (cytosol)
   Genes: 435590.12.peg.3285

12. Hydrogenobyrinate  <=> Hydrogenobyrinate a,c diamide (R05224)
   H2O + 2 ATP + 2 L-glutamine + Hydrogenobyrinate → H+ + 2 L-glutamate(1-) + Diphosphate + 2 ADP + Hydrogenobyrinate a,c diamide  (cytosol)
   Genes: 435590.12.peg.3320

13. alpha-ribazole 5-phosphate phosphatase (RZ5PP), EC 3.1.3.73
   H2O + N1-(5-Phospho-alpha-D-ribosyl)-5,6-dimethylbenzimidazole → phosphate + N1-(alpha-D-ribosyl)-5,6-dimethylbenzimidazole  (cytosol)
   Genes: 435590.12.peg.1999 or 435590.12.peg.3356

14. threonine-phosphate decarboxylase (THRPD)
   H+ + L-Threonine O-3-phosphate → CO2 + D-1-Aminopropan-2-ol O-phosphate  (cytosol)
   Genes: 435590.12.peg.3323

15. adenosylcobinamide-phosphate synthase (ADCPS2), EC 6.3.1.10
   ATP + adenosyl-cobyric acid + D-1-Aminopropan-2-ol O-phosphate → H+ + phosphate + Adenosyl cobinamide phosphate + ADP  (cytosol)
   Genes: 435590.12.peg.3324

16. uroporphyrinogen methyltransferase (UPP3MT), EC 2.1.1.107
   2 S-Adenosyl-L-methionine + Uroporphyrinogen III → H+ + 2 S-Adenosyl-L-homocysteine + dihydrosirohydrochlorin  (cytosol)

17. precorrin-2 C20-methyltransferase (PC20M), EC 2.1.1.130
   S-Adenosyl-L-methionine + dihydrosirohydrochlorin → H+ + S-Adenosyl-L-homocysteine + Precorrin 3 A  (cytosol)
   Genes: 435590.12.peg.3278

18. sirohydrochlorin cobaltochelatase (SHCHCC), EC 4.99.1.3
   Co2+ + dihydrosirohydrochlorin → 3 H+ + cobalt-precorrin 2  (cytosol)
   Genes: 435590.12.peg.2909

19. precorrin-2 C20-methyltransferase (CPC2MT), EC 2.1.1.151
   S-Adenosyl-L-methionine + cobalt-precorrin 2 → H+ + S-Adenosyl-L-homocysteine + cobalt-precorrin 3  (cytosol)
   Genes: 435590.12.peg.3278

20. precorrin-3B C17-methyltransferase (CPC3MT), EC 2.1.1.131
   S-Adenosyl-L-methionine + cobalt-precorrin 3 → S-Adenosyl-L-homocysteine + cobalt-precorrin 4  (cytosol)
   Genes: 435590.12.peg.3285

21. precorrin-4 C11-methyltransferase (CPC4MT), EC 2.1.1.133
   S-Adenosyl-L-methionine + cobalt-precorrin 4 → H+ + S-Adenosyl-L-homocysteine + cobalt-precorrin 5  (cytosol)
   Genes: 435590.12.peg.3283

22. precorrin-5 C1-methyltransferase (CPC5MT), EC 2.1.1.-
   H2O + S-Adenosyl-L-methionine + cobalt-precorrin 5 → H+ + acetaldehyde + S-Adenosyl-L-homocysteine + cobalt-precorrin 6  (cytosol)
   Genes: 435590.12.peg.3283

23. precorrin-6A reductase (CPC6R), EC 1.3.1.54
   H+ + NADPH + cobalt-precorrin 6 → NADP+ + cobalt-dihydro-precorrin 6  (cytosol)
   Genes: 435590.12.peg.3282

24. precorrin-6Y C5,15-methyltransferase (decarboxylating) (CPC6MT), EC 2.1.1.132
   2 S-Adenosyl-L-methionine + cobalt-dihydro-precorrin 6 → H+ + CO2 + 2 S-Adenosyl-L-homocysteine + cobalt-precorrin 8  (cytosol)
   Genes: 435590.12.peg.3284

25. precorrin-8X methylmutase (CPC8MM), EC 5.4.99.60
   cobalt-precorrin 8 ⇌ Cobyrinate  (cytosol)
   Genes: 435590.12.peg.3285

26. Cob(II)yrinate a,c-diamide synthase (glutamine-hydrolysing) (CYRDAS)
   H2O + 2 ATP + 2 L-glutamine + Cobyrinate → H+ + 2 L-glutamate(1-) + Diphosphate + 2 ADP + Cob(II)yrinate a,c diamide  (cytosol)
   Genes: 435590.12.peg.3320

27. cob(II)yrinic acid a,c-diamide reductase (CYRDAR)
   NADH + 2 Cob(II)yrinate a,c diamide → H+ + NAD+ + 2 Cob(I)yrinate a,c diamide  (cytosol)
   Genes: 435590.12.peg.2913

28. cob(I)yrinic acid a,c-diamide adenosyltransferase (CYRDAAT), EC 2.5.1.17
   H+ + ATP + Cob(I)yrinate a,c diamide → Adenosyl cobyrinate diamide + triphosphate(5-)  (cytosol)
   Genes: 435590.12.peg.1577 or 435590.12.peg.3321

29. adenosylcobyric acid synthase (glutamine-hydrolysing) (ADCYRS), EC 6.3.5.10
   4 H2O + 4 ATP + 4 L-glutamine + Adenosyl cobyrinate diamide → 4 H+ + 4 L-glutamate(1-) + 4 phosphate + 4 ADP + adenosyl-cobyric acid  (cytosol)
   Genes: 435590.12.peg.3322

30. adenosylcobinamide-phosphate synthase (ADCPS1), EC 6.3.1.10
   ATP + adenosyl-cobyric acid + 1-Aminopropan-2-ol → H+ + phosphate + ADP + Adenosyl cobinamide  (cytosol)
   Genes: 435590.12.peg.3324

31. sirohydrochlorin dehydrogenase (NAD) (SHCHD2), EC 1.3.1.76
   NAD+ + dihydrosirohydrochlorin → H+ + NADH + sirohydrochlorin  (cytosol)

32. sirohydrochlorin cobaltochelatase, irreversible (SHCHCC2)
   Co2+ + sirohydrochlorin → H+ + cobalt-precorrin 2  (cytosol)
   Genes: 435590.12.peg.3316

Genes: 435590.12.peg.3359, 435590.12.peg.3324, 435590.12.peg.3322, 435590.12.peg.3357, 435590.12.peg.1577, 435590.12.peg.3321, 435590.12.peg.3278, 435590.12.peg.3285, 435590.12.peg.3283, 435590.12.peg.3284, 435590.12.peg.3282, 435590.12.peg.2913, 435590.12.peg.3320, 435590.12.peg.1999, 435590.12.peg.3356, 435590.12.peg.2909, 435590.12.peg.3316, 435590.12.peg.3323